transition_SBML (jmjung83/PetriNet_for_therapeuticTarget_of_muscleAtrophy): Reactions with no subsystem (part 9 of 11)
Organism: an organism or community that the file does not name
7283 reactions.

5296. T1931
   P_Entrez4086 → Entrez4086  (myocyte)

5297. T3705
   Entrez4086 → P_Entrez4086  (myocyte)

5298. T2464
   P_Entrez4086 → Entrez4086  (myocyte)

5299. T4149
   Entrez4086 → P_Entrez4086  (myocyte)

5300. T3038
   P_Entrez4086 → Entrez4086  (myocyte)

5301. T4194
   Entrez4086 → P_Entrez4086  (myocyte)

5302. T5951
   P_Entrez4086 → Entrez4086  (myocyte)

5303. T5132
   Entrez4086 → P_Entrez4086  (myocyte)

5304. T6399
   P_Entrez4086 → Entrez4086  (myocyte)

5305. T6690
   Entrez4086 → P_Entrez4086  (myocyte)

5306. T6440
   P_Entrez4086 → Entrez4086  (myocyte)

5307. T98
   Entrez4776 → P_Entrez4776  (myocyte)

5308. T1601
   P_Entrez4776 → Entrez4776  (myocyte)

5309. T269
   Entrez4776 → P_Entrez4776  (myocyte)

5310. T2735
   P_Entrez4776 → Entrez4776  (myocyte)

5311. T465
   Entrez4776 → P_Entrez4776  (myocyte)

5312. T2799
   P_Entrez4776 → Entrez4776  (myocyte)

5313. T504
   Entrez4776 → P_Entrez4776  (myocyte)

5314. T5670
   P_Entrez4776 → Entrez4776  (myocyte)

5315. T742
   Entrez4776 → P_Entrez4776  (myocyte)

5316. T908
   Entrez4776 → P_Entrez4776  (myocyte)

5317. T1049
   Entrez4776 → P_Entrez4776  (myocyte)

5318. T1143
   Entrez4776 → P_Entrez4776  (myocyte)

5319. T1203
   Entrez4776 → P_Entrez4776  (myocyte)

5320. T1216
   Entrez4776 → P_Entrez4776  (myocyte)

5321. T1255
   Entrez4776 → P_Entrez4776  (myocyte)

5322. T1498
   Entrez4776 → P_Entrez4776  (myocyte)

5323. T1567
   Entrez4776 → P_Entrez4776  (myocyte)

5324. T1827
   Entrez4776 → P_Entrez4776  (myocyte)

5325. T1862
   Entrez4776 → P_Entrez4776  (myocyte)

5326. T1944
   Entrez4776 → P_Entrez4776  (myocyte)

5327. T2046
   Entrez4776 → P_Entrez4776  (myocyte)

5328. T2068
   Entrez4776 → P_Entrez4776  (myocyte)

5329. T2133
   Entrez4776 → P_Entrez4776  (myocyte)

5330. T2536
   Entrez4776 → P_Entrez4776  (myocyte)

5331. T2690
   Entrez4776 → P_Entrez4776  (myocyte)

5332. T2767
   Entrez4776 → P_Entrez4776  (myocyte)

5333. T2938
   Entrez4776 → P_Entrez4776  (myocyte)

5334. T3254
   Entrez4776 → P_Entrez4776  (myocyte)

5335. T3605
   Entrez4776 → P_Entrez4776  (myocyte)

5336. T4241
   Entrez4776 → P_Entrez4776  (myocyte)

5337. T4428
   Entrez4776 → P_Entrez4776  (myocyte)

5338. T4433
   Entrez4776 → P_Entrez4776  (myocyte)

5339. T4514
   Entrez4776 → P_Entrez4776  (myocyte)

5340. T4735
   Entrez4776 → P_Entrez4776  (myocyte)

5341. T4747
   Entrez4776 → P_Entrez4776  (myocyte)

5342. T4866
   Entrez4776 → P_Entrez4776  (myocyte)

5343. T5006
   Entrez4776 → P_Entrez4776  (myocyte)

5344. T5168
   Entrez4776 → P_Entrez4776  (myocyte)

5345. T5519
   Entrez4776 → P_Entrez4776  (myocyte)

5346. T5538
   Entrez4776 → P_Entrez4776  (myocyte)

5347. T5574
   Entrez4776 → P_Entrez4776  (myocyte)

5348. T5596
   Entrez4776 → P_Entrez4776  (myocyte)

5349. T5694
   Entrez4776 → P_Entrez4776  (myocyte)

5350. T5750
   Entrez4776 → P_Entrez4776  (myocyte)

5351. T5768
   Entrez4776 → P_Entrez4776  (myocyte)

5352. T5885
   Entrez4776 → P_Entrez4776  (myocyte)

5353. T6035
   Entrez4776 → P_Entrez4776  (myocyte)

5354. T6149
   Entrez4776 → P_Entrez4776  (myocyte)

5355. T6260
   Entrez4776 → P_Entrez4776  (myocyte)

5356. T6337
   Entrez4776 → P_Entrez4776  (myocyte)

5357. T6832
   Entrez4776 → P_Entrez4776  (myocyte)

5358. T6945
   Entrez4776 → P_Entrez4776  (myocyte)

5359. T6965
   Entrez4776 → P_Entrez4776  (myocyte)

5360. T101
   P_Entrez6199 → Entrez6199  (myocyte)

5361. T2806
   Entrez6199 → P_Entrez6199  (myocyte)

5362. T1281
   P_Entrez6199 → Entrez6199  (myocyte)

5363. T5431
   Entrez6199 → P_Entrez6199  (myocyte)

5364. T2924
   P_Entrez6199 → Entrez6199  (myocyte)

5365. T5762
   Entrez6199 → P_Entrez6199  (myocyte)

5366. T5466
   P_Entrez6199 → Entrez6199  (myocyte)

5367. T6479
   Entrez6199 → P_Entrez6199  (myocyte)

5368. T7200
   Entrez6199 → P_Entrez6199  (myocyte)

5369. T110
   P_Entrez993 → Entrez993  (myocyte)

5370. T1396
   Entrez993 → P_Entrez993  (myocyte)

5371. T4391
   P_Entrez993 → Entrez993  (myocyte)

5372. T1511
   Entrez993 → P_Entrez993  (myocyte)

5373. T2086
   Entrez993 → P_Entrez993  (myocyte)

5374. T3048
   Entrez993 → P_Entrez993  (myocyte)

5375. T3138
   Entrez993 → P_Entrez993  (myocyte)

5376. T5260
   Entrez993 → P_Entrez993  (myocyte)

5377. T112
   P_Entrez775 → Entrez775  (myocyte)

5378. T1093
   Entrez775 → P_Entrez775  (myocyte)

5379. T936
   P_Entrez775 → Entrez775  (myocyte)

5380. T2034
   Entrez775 → P_Entrez775  (myocyte)

5381. T1939
   P_Entrez775 → Entrez775  (myocyte)

5382. T2614
   Entrez775 → P_Entrez775  (myocyte)

5383. T2067
   P_Entrez775 → Entrez775  (myocyte)

5384. T4261
   Entrez775 → P_Entrez775  (myocyte)

5385. T2225
   P_Entrez775 → Entrez775  (myocyte)

5386. T4291
   Entrez775 → P_Entrez775  (myocyte)

5387. T2357
   P_Entrez775 → Entrez775  (myocyte)

5388. T4594
   Entrez775 → P_Entrez775  (myocyte)

5389. T2657
   P_Entrez775 → Entrez775  (myocyte)

5390. T5093
   Entrez775 → P_Entrez775  (myocyte)

5391. T2898
   P_Entrez775 → Entrez775  (myocyte)

5392. T5570
   Entrez775 → P_Entrez775  (myocyte)

5393. T3110
   P_Entrez775 → Entrez775  (myocyte)

5394. T5773
   Entrez775 → P_Entrez775  (myocyte)

5395. T3306
   P_Entrez775 → Entrez775  (myocyte)

5396. T6247
   Entrez775 → P_Entrez775  (myocyte)

5397. T3437
   P_Entrez775 → Entrez775  (myocyte)

5398. T3520
   P_Entrez775 → Entrez775  (myocyte)

5399. T3690
   P_Entrez775 → Entrez775  (myocyte)

5400. T3852
   P_Entrez775 → Entrez775  (myocyte)

5401. T4278
   P_Entrez775 → Entrez775  (myocyte)

5402. T4619
   P_Entrez775 → Entrez775  (myocyte)

5403. T5105
   P_Entrez775 → Entrez775  (myocyte)

5404. T6277
   P_Entrez775 → Entrez775  (myocyte)

5405. T6454
   P_Entrez775 → Entrez775  (myocyte)

5406. T7277
   P_Entrez775 → Entrez775  (myocyte)

5407. T117
   P_Entrez782 → Entrez782  (myocyte)

5408. T319
   Entrez782 → P_Entrez782  (myocyte)

5409. T418
   P_Entrez782 → Entrez782  (myocyte)

5410. T1029
   Entrez782 → P_Entrez782  (myocyte)

5411. T495
   P_Entrez782 → Entrez782  (myocyte)

5412. T2231
   Entrez782 → P_Entrez782  (myocyte)

5413. T1366
   P_Entrez782 → Entrez782  (myocyte)

5414. T4789
   Entrez782 → P_Entrez782  (myocyte)

5415. T2207
   P_Entrez782 → Entrez782  (myocyte)

5416. T4920
   Entrez782 → P_Entrez782  (myocyte)

5417. T3021
   P_Entrez782 → Entrez782  (myocyte)

5418. T5699
   Entrez782 → P_Entrez782  (myocyte)

5419. T3906
   P_Entrez782 → Entrez782  (myocyte)

5420. T6385
   Entrez782 → P_Entrez782  (myocyte)

5421. T3965
   P_Entrez782 → Entrez782  (myocyte)

5422. T7015
   Entrez782 → P_Entrez782  (myocyte)

5423. T5135
   P_Entrez782 → Entrez782  (myocyte)

5424. T5186
   P_Entrez782 → Entrez782  (myocyte)

5425. T5414
   P_Entrez782 → Entrez782  (myocyte)

5426. T5477
   P_Entrez782 → Entrez782  (myocyte)

5427. T6293
   P_Entrez782 → Entrez782  (myocyte)

5428. T6499
   P_Entrez782 → Entrez782  (myocyte)

5429. T6531
   P_Entrez782 → Entrez782  (myocyte)

5430. T6831
   P_Entrez782 → Entrez782  (myocyte)

5431. T7121
   P_Entrez782 → Entrez782  (myocyte)

5432. T7249
   P_Entrez782 → Entrez782  (myocyte)

5433. T122
   Entrez5894 → P_Entrez5894  (myocyte)

5434. T443
   P_Entrez5894 → Entrez5894  (myocyte)

5435. T1671
   Entrez5894 → P_Entrez5894  (myocyte)

5436. T1884
   P_Entrez5894 → Entrez5894  (myocyte)

5437. T2030
   Entrez5894 → P_Entrez5894  (myocyte)

5438. T3440
   P_Entrez5894 → Entrez5894  (myocyte)

5439. T2330
   Entrez5894 → P_Entrez5894  (myocyte)

5440. T5324
   P_Entrez5894 → Entrez5894  (myocyte)

5441. T3041
   Entrez5894 → P_Entrez5894  (myocyte)

5442. T6796
   P_Entrez5894 → Entrez5894  (myocyte)

5443. T3244
   Entrez5894 → P_Entrez5894  (myocyte)

5444. T3423
   Entrez5894 → P_Entrez5894  (myocyte)

5445. T3505
   Entrez5894 → P_Entrez5894  (myocyte)

5446. T3643
   Entrez5894 → P_Entrez5894  (myocyte)

5447. T4231
   Entrez5894 → P_Entrez5894  (myocyte)

5448. T5018
   Entrez5894 → P_Entrez5894  (myocyte)

5449. T5270
   Entrez5894 → P_Entrez5894  (myocyte)

5450. T5711
   Entrez5894 → P_Entrez5894  (myocyte)

5451. T6180
   Entrez5894 → P_Entrez5894  (myocyte)

5452. T7090
   Entrez5894 → P_Entrez5894  (myocyte)

5453. T137
   P_Entrez10398 → Entrez10398  (myocyte)

5454. T231
   Entrez10398 → P_Entrez10398  (myocyte)

5455. T684
   P_Entrez10398 → Entrez10398  (myocyte)

5456. T709
   Entrez10398 → P_Entrez10398  (myocyte)

5457. T2315
   P_Entrez10398 → Entrez10398  (myocyte)

5458. T846
   Entrez10398 → P_Entrez10398  (myocyte)

5459. T3545
   P_Entrez10398 → Entrez10398  (myocyte)

5460. T2152
   Entrez10398 → P_Entrez10398  (myocyte)

5461. T3898
   P_Entrez10398 → Entrez10398  (myocyte)

5462. T6330
   Entrez10398 → P_Entrez10398  (myocyte)

5463. T146
   Entrez116443 → P_Entrez116443  (myocyte)

5464. T4722
   P_Entrez116443 → Entrez116443  (myocyte)

5465. T773
   Entrez116443 → P_Entrez116443  (myocyte)

5466. T4847
   P_Entrez116443 → Entrez116443  (myocyte)

5467. T6248
   Entrez116443 → P_Entrez116443  (myocyte)

5468. T6486
   Entrez116443 → P_Entrez116443  (myocyte)

5469. T150
   Entrez468 → P_Entrez468  (myocyte)

5470. T2038
   P_Entrez468 → Entrez468  (myocyte)

5471. T305
   Entrez468 → P_Entrez468  (myocyte)

5472. T2111
   P_Entrez468 → Entrez468  (myocyte)

5473. T523
   Entrez468 → P_Entrez468  (myocyte)

5474. T965
   Entrez468 → P_Entrez468  (myocyte)

5475. T1032
   Entrez468 → P_Entrez468  (myocyte)

5476. T1047
   Entrez468 → P_Entrez468  (myocyte)

5477. T1384
   Entrez468 → P_Entrez468  (myocyte)

5478. T2548
   Entrez468 → P_Entrez468  (myocyte)

5479. T2807
   Entrez468 → P_Entrez468  (myocyte)

5480. T3707
   Entrez468 → P_Entrez468  (myocyte)

5481. T3918
   Entrez468 → P_Entrez468  (myocyte)

5482. T4076
   Entrez468 → P_Entrez468  (myocyte)

5483. T4270
   Entrez468 → P_Entrez468  (myocyte)

5484. T4339
   Entrez468 → P_Entrez468  (myocyte)

5485. T4384
   Entrez468 → P_Entrez468  (myocyte)

5486. T4522
   Entrez468 → P_Entrez468  (myocyte)

5487. T4651
   Entrez468 → P_Entrez468  (myocyte)

5488. T5133
   Entrez468 → P_Entrez468  (myocyte)

5489. T5493
   Entrez468 → P_Entrez468  (myocyte)

5490. T5527
   Entrez468 → P_Entrez468  (myocyte)

5491. T5916
   Entrez468 → P_Entrez468  (myocyte)

5492. T6775
   Entrez468 → P_Entrez468  (myocyte)

5493. T151
   P_Entrez207 → Entrez207  (myocyte)

5494. T760
   Entrez207 → P_Entrez207  (myocyte)

5495. T531
   P_Entrez207 → Entrez207  (myocyte)

5496. T1416
   Entrez207 → P_Entrez207  (myocyte)

5497. T721
   P_Entrez207 → Entrez207  (myocyte)

5498. T1437
   Entrez207 → P_Entrez207  (myocyte)

5499. T726
   P_Entrez207 → Entrez207  (myocyte)

5500. T1715
   Entrez207 → P_Entrez207  (myocyte)

5501. T787
   P_Entrez207 → Entrez207  (myocyte)

5502. T3315
   Entrez207 → P_Entrez207  (myocyte)

5503. T2188
   P_Entrez207 → Entrez207  (myocyte)

5504. T3404
   Entrez207 → P_Entrez207  (myocyte)

5505. T2291
   P_Entrez207 → Entrez207  (myocyte)

5506. T3561
   Entrez207 → P_Entrez207  (myocyte)

5507. T2324
   P_Entrez207 → Entrez207  (myocyte)

5508. T5039
   Entrez207 → P_Entrez207  (myocyte)

5509. T2423
   P_Entrez207 → Entrez207  (myocyte)

5510. T5232
   Entrez207 → P_Entrez207  (myocyte)

5511. T3489
   P_Entrez207 → Entrez207  (myocyte)

5512. T5981
   Entrez207 → P_Entrez207  (myocyte)

5513. T3863
   P_Entrez207 → Entrez207  (myocyte)

5514. T6680
   Entrez207 → P_Entrez207  (myocyte)

5515. T3931
   P_Entrez207 → Entrez207  (myocyte)

5516. T3957
   P_Entrez207 → Entrez207  (myocyte)

5517. T4453
   P_Entrez207 → Entrez207  (myocyte)

5518. T4799
   P_Entrez207 → Entrez207  (myocyte)

5519. T5242
   P_Entrez207 → Entrez207  (myocyte)

5520. T5275
   P_Entrez207 → Entrez207  (myocyte)

5521. T5595
   P_Entrez207 → Entrez207  (myocyte)

5522. T6645
   P_Entrez207 → Entrez207  (myocyte)

5523. T7010
   P_Entrez207 → Entrez207  (myocyte)

5524. T7087
   P_Entrez207 → Entrez207  (myocyte)

5525. T154
   Entrez5599 → P_Entrez5599  (myocyte)

5526. T265
   P_Entrez5599 → Entrez5599  (myocyte)

5527. T340
   Entrez5599 → P_Entrez5599  (myocyte)

5528. T751
   P_Entrez5599 → Entrez5599  (myocyte)

5529. T517
   Entrez5599 → P_Entrez5599  (myocyte)

5530. T1401
   P_Entrez5599 → Entrez5599  (myocyte)

5531. T521
   Entrez5599 → P_Entrez5599  (myocyte)

5532. T1865
   P_Entrez5599 → Entrez5599  (myocyte)

5533. T590
   Entrez5599 → P_Entrez5599  (myocyte)

5534. T2189
   P_Entrez5599 → Entrez5599  (myocyte)

5535. T671
   Entrez5599 → P_Entrez5599  (myocyte)

5536. T2220
   P_Entrez5599 → Entrez5599  (myocyte)

5537. T938
   Entrez5599 → P_Entrez5599  (myocyte)

5538. T2482
   P_Entrez5599 → Entrez5599  (myocyte)

5539. T1106
   Entrez5599 → P_Entrez5599  (myocyte)

5540. T2737
   P_Entrez5599 → Entrez5599  (myocyte)

5541. T1270
   Entrez5599 → P_Entrez5599  (myocyte)

5542. T3319
   P_Entrez5599 → Entrez5599  (myocyte)

5543. T1633
   Entrez5599 → P_Entrez5599  (myocyte)

5544. T3444
   P_Entrez5599 → Entrez5599  (myocyte)

5545. T2169
   Entrez5599 → P_Entrez5599  (myocyte)

5546. T4458
   P_Entrez5599 → Entrez5599  (myocyte)

5547. T2186
   Entrez5599 → P_Entrez5599  (myocyte)

5548. T6290
   P_Entrez5599 → Entrez5599  (myocyte)

5549. T2228
   Entrez5599 → P_Entrez5599  (myocyte)

5550. T6370
   P_Entrez5599 → Entrez5599  (myocyte)

5551. T2457
   Entrez5599 → P_Entrez5599  (myocyte)

5552. T6692
   P_Entrez5599 → Entrez5599  (myocyte)

5553. T2465
   Entrez5599 → P_Entrez5599  (myocyte)

5554. T6874
   P_Entrez5599 → Entrez5599  (myocyte)

5555. T2510
   Entrez5599 → P_Entrez5599  (myocyte)

5556. T7129
   P_Entrez5599 → Entrez5599  (myocyte)

5557. T2639
   Entrez5599 → P_Entrez5599  (myocyte)

5558. T7216
   P_Entrez5599 → Entrez5599  (myocyte)

5559. T2932
   Entrez5599 → P_Entrez5599  (myocyte)

5560. T7264
   P_Entrez5599 → Entrez5599  (myocyte)

5561. T3197
   Entrez5599 → P_Entrez5599  (myocyte)

5562. T3330
   Entrez5599 → P_Entrez5599  (myocyte)

5563. T3794
   Entrez5599 → P_Entrez5599  (myocyte)

5564. T3961
   Entrez5599 → P_Entrez5599  (myocyte)

5565. T4380
   Entrez5599 → P_Entrez5599  (myocyte)

5566. T5150
   Entrez5599 → P_Entrez5599  (myocyte)

5567. T5996
   Entrez5599 → P_Entrez5599  (myocyte)

5568. T6444
   Entrez5599 → P_Entrez5599  (myocyte)

5569. T6656
   Entrez5599 → P_Entrez5599  (myocyte)

5570. T7056
   Entrez5599 → P_Entrez5599  (myocyte)

5571. T7157
   Entrez5599 → P_Entrez5599  (myocyte)

5572. T155
   Entrez5335 → P_Entrez5335  (myocyte)

5573. T6393
   P_Entrez5335 → Entrez5335  (myocyte)

5574. T2082
   Entrez5335 → P_Entrez5335  (myocyte)

5575. T2309
   Entrez5335 → P_Entrez5335  (myocyte)

5576. T2441
   Entrez5335 → P_Entrez5335  (myocyte)

5577. T2874
   Entrez5335 → P_Entrez5335  (myocyte)

5578. T3179
   Entrez5335 → P_Entrez5335  (myocyte)

5579. T3675
   Entrez5335 → P_Entrez5335  (myocyte)

5580. T3885
   Entrez5335 → P_Entrez5335  (myocyte)

5581. T4719
   Entrez5335 → P_Entrez5335  (myocyte)

5582. T164
   P_Entrez93589 → Entrez93589  (myocyte)

5583. T2511
   Entrez93589 → P_Entrez93589  (myocyte)

5584. T167
   P_Entrez93589 → Entrez93589  (myocyte)

5585. T2591
   Entrez93589 → P_Entrez93589  (myocyte)

5586. T195
   P_Entrez93589 → Entrez93589  (myocyte)

5587. T3725
   Entrez93589 → P_Entrez93589  (myocyte)

5588. T564
   P_Entrez93589 → Entrez93589  (myocyte)

5589. T5151
   Entrez93589 → P_Entrez93589  (myocyte)

5590. T1067
   P_Entrez93589 → Entrez93589  (myocyte)

5591. T5726
   Entrez93589 → P_Entrez93589  (myocyte)

5592. T1202
   P_Entrez93589 → Entrez93589  (myocyte)

5593. T5785
   Entrez93589 → P_Entrez93589  (myocyte)

5594. T1358
   P_Entrez93589 → Entrez93589  (myocyte)

5595. T6061
   Entrez93589 → P_Entrez93589  (myocyte)

5596. T2912
   P_Entrez93589 → Entrez93589  (myocyte)

5597. T7124
   Entrez93589 → P_Entrez93589  (myocyte)

5598. T3240
   P_Entrez93589 → Entrez93589  (myocyte)

5599. T3500
   P_Entrez93589 → Entrez93589  (myocyte)

5600. T4253
   P_Entrez93589 → Entrez93589  (myocyte)

5601. T4401
   P_Entrez93589 → Entrez93589  (myocyte)

5602. T4576
   P_Entrez93589 → Entrez93589  (myocyte)

5603. T4877
   P_Entrez93589 → Entrez93589  (myocyte)

5604. T5081
   P_Entrez93589 → Entrez93589  (myocyte)

5605. T5254
   P_Entrez93589 → Entrez93589  (myocyte)

5606. T5652
   P_Entrez93589 → Entrez93589  (myocyte)

5607. T5845
   P_Entrez93589 → Entrez93589  (myocyte)

5608. T170
   Entrez3718 → P_Entrez3718  (myocyte)

5609. T4003
   P_Entrez3718 → Entrez3718  (myocyte)

5610. T226
   Entrez3718 → P_Entrez3718  (myocyte)

5611. T352
   Entrez3718 → P_Entrez3718  (myocyte)

5612. T377
   Entrez3718 → P_Entrez3718  (myocyte)

5613. T490
   Entrez3718 → P_Entrez3718  (myocyte)

5614. T516
   Entrez3718 → P_Entrez3718  (myocyte)

5615. T744
   Entrez3718 → P_Entrez3718  (myocyte)

5616. T853
   Entrez3718 → P_Entrez3718  (myocyte)

5617. T866
   Entrez3718 → P_Entrez3718  (myocyte)

5618. T876
   Entrez3718 → P_Entrez3718  (myocyte)

5619. T1277
   Entrez3718 → P_Entrez3718  (myocyte)

5620. T1922
   Entrez3718 → P_Entrez3718  (myocyte)

5621. T2115
   Entrez3718 → P_Entrez3718  (myocyte)

5622. T2811
   Entrez3718 → P_Entrez3718  (myocyte)

5623. T2974
   Entrez3718 → P_Entrez3718  (myocyte)

5624. T3058
   Entrez3718 → P_Entrez3718  (myocyte)

5625. T3076
   Entrez3718 → P_Entrez3718  (myocyte)

5626. T3369
   Entrez3718 → P_Entrez3718  (myocyte)

5627. T3696
   Entrez3718 → P_Entrez3718  (myocyte)

5628. T3818
   Entrez3718 → P_Entrez3718  (myocyte)

5629. T4233
   Entrez3718 → P_Entrez3718  (myocyte)

5630. T4275
   Entrez3718 → P_Entrez3718  (myocyte)

5631. T4352
   Entrez3718 → P_Entrez3718  (myocyte)

5632. T4364
   Entrez3718 → P_Entrez3718  (myocyte)

5633. T4565
   Entrez3718 → P_Entrez3718  (myocyte)

5634. T4656
   Entrez3718 → P_Entrez3718  (myocyte)

5635. T4670
   Entrez3718 → P_Entrez3718  (myocyte)

5636. T4688
   Entrez3718 → P_Entrez3718  (myocyte)

5637. T4812
   Entrez3718 → P_Entrez3718  (myocyte)

5638. T5457
   Entrez3718 → P_Entrez3718  (myocyte)

5639. T5778
   Entrez3718 → P_Entrez3718  (myocyte)

5640. T6083
   Entrez3718 → P_Entrez3718  (myocyte)

5641. T6133
   Entrez3718 → P_Entrez3718  (myocyte)

5642. T6201
   Entrez3718 → P_Entrez3718  (myocyte)

5643. T6212
   Entrez3718 → P_Entrez3718  (myocyte)

5644. T6674
   Entrez3718 → P_Entrez3718  (myocyte)

5645. T7004
   Entrez3718 → P_Entrez3718  (myocyte)

5646. T171
   P_Entrez27091 → Entrez27091  (myocyte)

5647. T541
   Entrez27091 → P_Entrez27091  (myocyte)

5648. T973
   P_Entrez27091 → Entrez27091  (myocyte)

5649. T1473
   Entrez27091 → P_Entrez27091  (myocyte)

5650. T1415
   P_Entrez27091 → Entrez27091  (myocyte)

5651. T1839
   Entrez27091 → P_Entrez27091  (myocyte)

5652. T1441
   P_Entrez27091 → Entrez27091  (myocyte)

5653. T2302
   Entrez27091 → P_Entrez27091  (myocyte)

5654. T1530
   P_Entrez27091 → Entrez27091  (myocyte)

5655. T3688
   Entrez27091 → P_Entrez27091  (myocyte)

5656. T1718
   P_Entrez27091 → Entrez27091  (myocyte)

5657. T3948
   Entrez27091 → P_Entrez27091  (myocyte)

5658. T2214
   P_Entrez27091 → Entrez27091  (myocyte)

5659. T4313
   Entrez27091 → P_Entrez27091  (myocyte)

5660. T2313
   P_Entrez27091 → Entrez27091  (myocyte)

5661. T6014
   Entrez27091 → P_Entrez27091  (myocyte)

5662. T2963
   P_Entrez27091 → Entrez27091  (myocyte)

5663. T4126
   P_Entrez27091 → Entrez27091  (myocyte)

5664. T5305
   P_Entrez27091 → Entrez27091  (myocyte)

5665. T5347
   P_Entrez27091 → Entrez27091  (myocyte)

5666. T5582
   P_Entrez27091 → Entrez27091  (myocyte)

5667. T5757
   P_Entrez27091 → Entrez27091  (myocyte)

5668. T5758
   P_Entrez27091 → Entrez27091  (myocyte)

5669. T7007
   P_Entrez27091 → Entrez27091  (myocyte)

5670. T7046
   P_Entrez27091 → Entrez27091  (myocyte)

5671. T7158
   P_Entrez27091 → Entrez27091  (myocyte)

5672. T177
   Entrez103910 → P_Entrez103910  (myocyte)

5673. T212
   P_Entrez103910 → Entrez103910  (myocyte)

5674. T718
   Entrez103910 → P_Entrez103910  (myocyte)

5675. T1230
   P_Entrez103910 → Entrez103910  (myocyte)

5676. T776
   Entrez103910 → P_Entrez103910  (myocyte)

5677. T1450
   P_Entrez103910 → Entrez103910  (myocyte)

5678. T1019
   Entrez103910 → P_Entrez103910  (myocyte)

5679. T3921
   P_Entrez103910 → Entrez103910  (myocyte)

5680. T6456
   Entrez103910 → P_Entrez103910  (myocyte)

5681. T6998
   P_Entrez103910 → Entrez103910  (myocyte)

5682. T179
   Entrez64764 → P_Entrez64764  (myocyte)

5683. T1095
   P_Entrez64764 → Entrez64764  (myocyte)

5684. T451
   Entrez64764 → P_Entrez64764  (myocyte)

5685. T6421
   P_Entrez64764 → Entrez64764  (myocyte)

5686. T558
   Entrez64764 → P_Entrez64764  (myocyte)

5687. T836
   Entrez64764 → P_Entrez64764  (myocyte)

5688. T1163
   Entrez64764 → P_Entrez64764  (myocyte)

5689. T1357
   Entrez64764 → P_Entrez64764  (myocyte)

5690. T1871
   Entrez64764 → P_Entrez64764  (myocyte)

5691. T2149
   Entrez64764 → P_Entrez64764  (myocyte)

5692. T3968
   Entrez64764 → P_Entrez64764  (myocyte)

5693. T4154
   Entrez64764 → P_Entrez64764  (myocyte)

5694. T5182
   Entrez64764 → P_Entrez64764  (myocyte)

5695. T5639
   Entrez64764 → P_Entrez64764  (myocyte)

5696. T5869
   Entrez64764 → P_Entrez64764  (myocyte)

5697. T182
   Entrez5603 → P_Entrez5603  (myocyte)

5698. T2256
   P_Entrez5603 → Entrez5603  (myocyte)

5699. T1559
   Entrez5603 → P_Entrez5603  (myocyte)

5700. T2819
   P_Entrez5603 → Entrez5603  (myocyte)

5701. T2153
   Entrez5603 → P_Entrez5603  (myocyte)

5702. T3859
   P_Entrez5603 → Entrez5603  (myocyte)

5703. T2902
   Entrez5603 → P_Entrez5603  (myocyte)

5704. T4133
   P_Entrez5603 → Entrez5603  (myocyte)

5705. T5246
   Entrez5603 → P_Entrez5603  (myocyte)

5706. T4527
   P_Entrez5603 → Entrez5603  (myocyte)

5707. T5362
   Entrez5603 → P_Entrez5603  (myocyte)

5708. T4596
   P_Entrez5603 → Entrez5603  (myocyte)

5709. T5419
   Entrez5603 → P_Entrez5603  (myocyte)

5710. T4886
   P_Entrez5603 → Entrez5603  (myocyte)

5711. T5811
   Entrez5603 → P_Entrez5603  (myocyte)

5712. T5616
   P_Entrez5603 → Entrez5603  (myocyte)

5713. T6215
   Entrez5603 → P_Entrez5603  (myocyte)

5714. T5638
   P_Entrez5603 → Entrez5603  (myocyte)

5715. T6429
   Entrez5603 → P_Entrez5603  (myocyte)

5716. T6048
   P_Entrez5603 → Entrez5603  (myocyte)

5717. T6676
   Entrez5603 → P_Entrez5603  (myocyte)

5718. T6386
   P_Entrez5603 → Entrez5603  (myocyte)

5719. T7156
   Entrez5603 → P_Entrez5603  (myocyte)

5720. T6864
   P_Entrez5603 → Entrez5603  (myocyte)

5721. T6887
   P_Entrez5603 → Entrez5603  (myocyte)

5722. T7252
   P_Entrez5603 → Entrez5603  (myocyte)

5723. T184
   Entrez8697 → P_Entrez8697  (myocyte)

5724. T1160
   P_Entrez8697 → Entrez8697  (myocyte)

5725. T3693
   Entrez8697 → P_Entrez8697  (myocyte)

5726. T1894
   P_Entrez8697 → Entrez8697  (myocyte)

5727. T5429
   Entrez8697 → P_Entrez8697  (myocyte)

5728. T2576
   P_Entrez8697 → Entrez8697  (myocyte)

5729. T5450
   Entrez8697 → P_Entrez8697  (myocyte)

5730. T3998
   P_Entrez8697 → Entrez8697  (myocyte)

5731. T5995
   P_Entrez8697 → Entrez8697  (myocyte)

5732. T6327
   P_Entrez8697 → Entrez8697  (myocyte)

5733. T186
   P_Entrez5970 → Entrez5970  (myocyte)

5734. T312
   Entrez5970 → P_Entrez5970  (myocyte)

5735. T601
   P_Entrez5970 → Entrez5970  (myocyte)

5736. T1134
   Entrez5970 → P_Entrez5970  (myocyte)

5737. T1833
   Entrez5970 → P_Entrez5970  (myocyte)

5738. T2094
   Entrez5970 → P_Entrez5970  (myocyte)

5739. T2608
   Entrez5970 → P_Entrez5970  (myocyte)

5740. T3081
   Entrez5970 → P_Entrez5970  (myocyte)

5741. T4644
   Entrez5970 → P_Entrez5970  (myocyte)

5742. T5734
   Entrez5970 → P_Entrez5970  (myocyte)

5743. T5991
   Entrez5970 → P_Entrez5970  (myocyte)

5744. T6496
   Entrez5970 → P_Entrez5970  (myocyte)

5745. T197
   Entrez3716 → P_Entrez3716  (myocyte)

5746. T2415
   P_Entrez3716 → Entrez3716  (myocyte)

5747. T289
   Entrez3716 → P_Entrez3716  (myocyte)

5748. T912
   Entrez3716 → P_Entrez3716  (myocyte)

5749. T1001
   Entrez3716 → P_Entrez3716  (myocyte)

5750. T1259
   Entrez3716 → P_Entrez3716  (myocyte)

5751. T1332
   Entrez3716 → P_Entrez3716  (myocyte)

5752. T1390
   Entrez3716 → P_Entrez3716  (myocyte)

5753. T1603
   Entrez3716 → P_Entrez3716  (myocyte)

5754. T1952
   Entrez3716 → P_Entrez3716  (myocyte)

5755. T2170
   Entrez3716 → P_Entrez3716  (myocyte)

5756. T2567
   Entrez3716 → P_Entrez3716  (myocyte)

5757. T2638
   Entrez3716 → P_Entrez3716  (myocyte)

5758. T2949
   Entrez3716 → P_Entrez3716  (myocyte)

5759. T3238
   Entrez3716 → P_Entrez3716  (myocyte)

5760. T3598
   Entrez3716 → P_Entrez3716  (myocyte)

5761. T3684
   Entrez3716 → P_Entrez3716  (myocyte)

5762. T3718
   Entrez3716 → P_Entrez3716  (myocyte)

5763. T3819
   Entrez3716 → P_Entrez3716  (myocyte)

5764. T4016
   Entrez3716 → P_Entrez3716  (myocyte)

5765. T4052
   Entrez3716 → P_Entrez3716  (myocyte)

5766. T4493
   Entrez3716 → P_Entrez3716  (myocyte)

5767. T4591
   Entrez3716 → P_Entrez3716  (myocyte)

5768. T4593
   Entrez3716 → P_Entrez3716  (myocyte)

5769. T5170
   Entrez3716 → P_Entrez3716  (myocyte)

5770. T5301
   Entrez3716 → P_Entrez3716  (myocyte)

5771. T5420
   Entrez3716 → P_Entrez3716  (myocyte)

5772. T5487
   Entrez3716 → P_Entrez3716  (myocyte)

5773. T5702
   Entrez3716 → P_Entrez3716  (myocyte)

5774. T5736
   Entrez3716 → P_Entrez3716  (myocyte)

5775. T5746
   Entrez3716 → P_Entrez3716  (myocyte)

5776. T6269
   Entrez3716 → P_Entrez3716  (myocyte)

5777. T6359
   Entrez3716 → P_Entrez3716  (myocyte)

5778. T6610
   Entrez3716 → P_Entrez3716  (myocyte)

5779. T6716
   Entrez3716 → P_Entrez3716  (myocyte)

5780. T6866
   Entrez3716 → P_Entrez3716  (myocyte)

5781. T7002
   Entrez3716 → P_Entrez3716  (myocyte)

5782. T7097
   Entrez3716 → P_Entrez3716  (myocyte)

5783. T198
   Entrez5747 → P_Entrez5747  (myocyte)

5784. T1217
   P_Entrez5747 → Entrez5747  (myocyte)

5785. T498
   Entrez5747 → P_Entrez5747  (myocyte)

5786. T1581
   P_Entrez5747 → Entrez5747  (myocyte)

5787. T988
   Entrez5747 → P_Entrez5747  (myocyte)

5788. T1610
   P_Entrez5747 → Entrez5747  (myocyte)

5789. T1643
   Entrez5747 → P_Entrez5747  (myocyte)

5790. T3975
   P_Entrez5747 → Entrez5747  (myocyte)

5791. T2026
   Entrez5747 → P_Entrez5747  (myocyte)

5792. T5138
   P_Entrez5747 → Entrez5747  (myocyte)

5793. T2524
   Entrez5747 → P_Entrez5747  (myocyte)

5794. T5850
   P_Entrez5747 → Entrez5747  (myocyte)

5795. T3547
   Entrez5747 → P_Entrez5747  (myocyte)

5796. T4068
   Entrez5747 → P_Entrez5747  (myocyte)

5797. T4461
   Entrez5747 → P_Entrez5747  (myocyte)

5798. T4629
   Entrez5747 → P_Entrez5747  (myocyte)

5799. T4664
   Entrez5747 → P_Entrez5747  (myocyte)

5800. T4788
   Entrez5747 → P_Entrez5747  (myocyte)

5801. T5662
   Entrez5747 → P_Entrez5747  (myocyte)

5802. T6301
   Entrez5747 → P_Entrez5747  (myocyte)

5803. T6736
   Entrez5747 → P_Entrez5747  (myocyte)

5804. T6904
   Entrez5747 → P_Entrez5747  (myocyte)

5805. T205
   Entrez5604 → P_Entrez5604  (myocyte)

5806. T3013
   P_Entrez5604 → Entrez5604  (myocyte)

5807. T262
   Entrez5604 → P_Entrez5604  (myocyte)

5808. T3752
   P_Entrez5604 → Entrez5604  (myocyte)

5809. T569
   Entrez5604 → P_Entrez5604  (myocyte)

5810. T646
   Entrez5604 → P_Entrez5604  (myocyte)

5811. T1224
   Entrez5604 → P_Entrez5604  (myocyte)

5812. T1349
   Entrez5604 → P_Entrez5604  (myocyte)

5813. T1742
   Entrez5604 → P_Entrez5604  (myocyte)

5814. T2954
   Entrez5604 → P_Entrez5604  (myocyte)

5815. T3780
   Entrez5604 → P_Entrez5604  (myocyte)

5816. T4152
   Entrez5604 → P_Entrez5604  (myocyte)

5817. T4566
   Entrez5604 → P_Entrez5604  (myocyte)

5818. T5634
   Entrez5604 → P_Entrez5604  (myocyte)

5819. T5683
   Entrez5604 → P_Entrez5604  (myocyte)

5820. T6686
   Entrez5604 → P_Entrez5604  (myocyte)

5821. T210
   Entrez6300 → P_Entrez6300  (myocyte)

5822. T358
   P_Entrez6300 → Entrez6300  (myocyte)

5823. T425
   Entrez6300 → P_Entrez6300  (myocyte)

5824. T672
   P_Entrez6300 → Entrez6300  (myocyte)

5825. T679
   Entrez6300 → P_Entrez6300  (myocyte)

5826. T1398
   P_Entrez6300 → Entrez6300  (myocyte)

5827. T935
   Entrez6300 → P_Entrez6300  (myocyte)

5828. T1902
   P_Entrez6300 → Entrez6300  (myocyte)

5829. T1098
   Entrez6300 → P_Entrez6300  (myocyte)

5830. T1957
   P_Entrez6300 → Entrez6300  (myocyte)

5831. T1158
   Entrez6300 → P_Entrez6300  (myocyte)

5832. T3514
   P_Entrez6300 → Entrez6300  (myocyte)

5833. T1565
   Entrez6300 → P_Entrez6300  (myocyte)

5834. T3741
   P_Entrez6300 → Entrez6300  (myocyte)

5835. T1635
   Entrez6300 → P_Entrez6300  (myocyte)

5836. T3954
   P_Entrez6300 → Entrez6300  (myocyte)

5837. T1921
   Entrez6300 → P_Entrez6300  (myocyte)

5838. T3996
   P_Entrez6300 → Entrez6300  (myocyte)

5839. T2075
   Entrez6300 → P_Entrez6300  (myocyte)

5840. T4955
   P_Entrez6300 → Entrez6300  (myocyte)

5841. T2083
   Entrez6300 → P_Entrez6300  (myocyte)

5842. T5389
   P_Entrez6300 → Entrez6300  (myocyte)

5843. T2615
   Entrez6300 → P_Entrez6300  (myocyte)

5844. T5566
   P_Entrez6300 → Entrez6300  (myocyte)

5845. T3355
   Entrez6300 → P_Entrez6300  (myocyte)

5846. T6107
   P_Entrez6300 → Entrez6300  (myocyte)

5847. T3582
   Entrez6300 → P_Entrez6300  (myocyte)

5848. T6662
   P_Entrez6300 → Entrez6300  (myocyte)

5849. T3872
   Entrez6300 → P_Entrez6300  (myocyte)

5850. T7069
   P_Entrez6300 → Entrez6300  (myocyte)

5851. T3928
   Entrez6300 → P_Entrez6300  (myocyte)

5852. T4197
   Entrez6300 → P_Entrez6300  (myocyte)

5853. T4284
   Entrez6300 → P_Entrez6300  (myocyte)

5854. T4885
   Entrez6300 → P_Entrez6300  (myocyte)

5855. T5100
   Entrez6300 → P_Entrez6300  (myocyte)

5856. T5196
   Entrez6300 → P_Entrez6300  (myocyte)

5857. T5285
   Entrez6300 → P_Entrez6300  (myocyte)

5858. T6365
   Entrez6300 → P_Entrez6300  (myocyte)

5859. T6757
   Entrez6300 → P_Entrez6300  (myocyte)

5860. T215
   Entrez84699 → P_Entrez84699  (myocyte)

5861. T267
   P_Entrez84699 → Entrez84699  (myocyte)

5862. T540
   Entrez84699 → P_Entrez84699  (myocyte)

5863. T6137
   P_Entrez84699 → Entrez84699  (myocyte)

5864. T797
   Entrez84699 → P_Entrez84699  (myocyte)

5865. T1474
   Entrez84699 → P_Entrez84699  (myocyte)

5866. T1959
   Entrez84699 → P_Entrez84699  (myocyte)

5867. T4048
   Entrez84699 → P_Entrez84699  (myocyte)

5868. T4349
   Entrez84699 → P_Entrez84699  (myocyte)

5869. T4759
   Entrez84699 → P_Entrez84699  (myocyte)

5870. T5529
   Entrez84699 → P_Entrez84699  (myocyte)

5871. T5654
   Entrez84699 → P_Entrez84699  (myocyte)

5872. T5712
   Entrez84699 → P_Entrez84699  (myocyte)

5873. T6234
   Entrez84699 → P_Entrez84699  (myocyte)

5874. T7178
   Entrez84699 → P_Entrez84699  (myocyte)

5875. T219
   Entrez784 → P_Entrez784  (myocyte)

5876. T565
   P_Entrez784 → Entrez784  (myocyte)

5877. T536
   Entrez784 → P_Entrez784  (myocyte)

5878. T578
   P_Entrez784 → Entrez784  (myocyte)

5879. T598
   Entrez784 → P_Entrez784  (myocyte)

5880. T780
   P_Entrez784 → Entrez784  (myocyte)

5881. T3019
   Entrez784 → P_Entrez784  (myocyte)

5882. T1505
   P_Entrez784 → Entrez784  (myocyte)

5883. T3994
   Entrez784 → P_Entrez784  (myocyte)

5884. T1637
   P_Entrez784 → Entrez784  (myocyte)

5885. T4017
   Entrez784 → P_Entrez784  (myocyte)

5886. T2770
   P_Entrez784 → Entrez784  (myocyte)

5887. T5234
   Entrez784 → P_Entrez784  (myocyte)

5888. T3168
   P_Entrez784 → Entrez784  (myocyte)

5889. T7278
   Entrez784 → P_Entrez784  (myocyte)

5890. T3610
   P_Entrez784 → Entrez784  (myocyte)

5891. T3939
   P_Entrez784 → Entrez784  (myocyte)

5892. T4119
   P_Entrez784 → Entrez784  (myocyte)

5893. T4456
   P_Entrez784 → Entrez784  (myocyte)

5894. T5311
   P_Entrez784 → Entrez784  (myocyte)

5895. T5393
   P_Entrez784 → Entrez784  (myocyte)

5896. T5963
   P_Entrez784 → Entrez784  (myocyte)

5897. T6340
   P_Entrez784 → Entrez784  (myocyte)

5898. T6469
   P_Entrez784 → Entrez784  (myocyte)

5899. T6618
   P_Entrez784 → Entrez784  (myocyte)

5900. T6974
   P_Entrez784 → Entrez784  (myocyte)

5901. T222
   Entrez6464 → P_Entrez6464  (myocyte)

5902. T525
   P_Entrez6464 → Entrez6464  (myocyte)

5903. T900
   Entrez6464 → P_Entrez6464  (myocyte)

5904. T5272
   P_Entrez6464 → Entrez6464  (myocyte)

5905. T2539
   Entrez6464 → P_Entrez6464  (myocyte)

5906. T3082
   Entrez6464 → P_Entrez6464  (myocyte)

5907. T4993
   Entrez6464 → P_Entrez6464  (myocyte)

5908. T5632
   Entrez6464 → P_Entrez6464  (myocyte)

5909. T6127
   Entrez6464 → P_Entrez6464  (myocyte)

5910. T6633
   Entrez6464 → P_Entrez6464  (myocyte)

5911. T6770
   Entrez6464 → P_Entrez6464  (myocyte)

5912. T228
   Entrez9254 → P_Entrez9254  (myocyte)

5913. T542
   P_Entrez9254 → Entrez9254  (myocyte)

5914. T820
   Entrez9254 → P_Entrez9254  (myocyte)

5915. T801
   P_Entrez9254 → Entrez9254  (myocyte)

5916. T905
   Entrez9254 → P_Entrez9254  (myocyte)

5917. T1021
   P_Entrez9254 → Entrez9254  (myocyte)

5918. T1710
   Entrez9254 → P_Entrez9254  (myocyte)

5919. T1055
   P_Entrez9254 → Entrez9254  (myocyte)

5920. T2675
   Entrez9254 → P_Entrez9254  (myocyte)

5921. T2215
   P_Entrez9254 → Entrez9254  (myocyte)

5922. T2800
   Entrez9254 → P_Entrez9254  (myocyte)

5923. T2219
   P_Entrez9254 → Entrez9254  (myocyte)

5924. T3519
   Entrez9254 → P_Entrez9254  (myocyte)

5925. T2496
   P_Entrez9254 → Entrez9254  (myocyte)

5926. T7227
   Entrez9254 → P_Entrez9254  (myocyte)

5927. T2540
   P_Entrez9254 → Entrez9254  (myocyte)

5928. T3072
   P_Entrez9254 → Entrez9254  (myocyte)

5929. T3157
   P_Entrez9254 → Entrez9254  (myocyte)

5930. T3202
   P_Entrez9254 → Entrez9254  (myocyte)

5931. T4438
   P_Entrez9254 → Entrez9254  (myocyte)

5932. T4724
   P_Entrez9254 → Entrez9254  (myocyte)

5933. T5440
   P_Entrez9254 → Entrez9254  (myocyte)

5934. T5506
   P_Entrez9254 → Entrez9254  (myocyte)

5935. T6196
   P_Entrez9254 → Entrez9254  (myocyte)

5936. T7012
   P_Entrez9254 → Entrez9254  (myocyte)

5937. T7236
   P_Entrez9254 → Entrez9254  (myocyte)

5938. T233
   Entrez4088 → P_Entrez4088  (myocyte)

5939. T2544
   P_Entrez4088 → Entrez4088  (myocyte)

5940. T587
   Entrez4088 → P_Entrez4088  (myocyte)

5941. T3544
   P_Entrez4088 → Entrez4088  (myocyte)

5942. T962
   Entrez4088 → P_Entrez4088  (myocyte)

5943. T4407
   P_Entrez4088 → Entrez4088  (myocyte)

5944. T1227
   Entrez4088 → P_Entrez4088  (myocyte)

5945. T4647
   P_Entrez4088 → Entrez4088  (myocyte)

5946. T1359
   Entrez4088 → P_Entrez4088  (myocyte)

5947. T5438
   P_Entrez4088 → Entrez4088  (myocyte)

5948. T2037
   Entrez4088 → P_Entrez4088  (myocyte)

5949. T6630
   P_Entrez4088 → Entrez4088  (myocyte)

5950. T2758
   Entrez4088 → P_Entrez4088  (myocyte)

5951. T6700
   P_Entrez4088 → Entrez4088  (myocyte)

5952. T3269
   Entrez4088 → P_Entrez4088  (myocyte)

5953. T3470
   Entrez4088 → P_Entrez4088  (myocyte)

5954. T3565
   Entrez4088 → P_Entrez4088  (myocyte)

5955. T3847
   Entrez4088 → P_Entrez4088  (myocyte)

5956. T4204
   Entrez4088 → P_Entrez4088  (myocyte)

5957. T4301
   Entrez4088 → P_Entrez4088  (myocyte)

5958. T4485
   Entrez4088 → P_Entrez4088  (myocyte)

5959. T5406
   Entrez4088 → P_Entrez4088  (myocyte)

5960. T6613
   Entrez4088 → P_Entrez4088  (myocyte)

5961. T6712
   Entrez4088 → P_Entrez4088  (myocyte)

5962. T6721
   Entrez4088 → P_Entrez4088  (myocyte)

5963. T6871
   Entrez4088 → P_Entrez4088  (myocyte)

5964. T6997
   Entrez4088 → P_Entrez4088  (myocyte)

5965. T7024
   Entrez4088 → P_Entrez4088  (myocyte)